Pathway: Sulfur cycle - Gluconobacter oxydans DSM 3504
KEGG pathway goy01320
Organism: Gluconobacter oxydans DSM 3504 (Prokaryotes > Bacteria > Alphaproteobacteria > Gluconobacter)
The steps and any description are KEGG's general ones. This genome's genes are matched to them by orthology.
Class: Pathway map

## Assimilatory sulfate reduction, sulfate => H2S (module M00176, partly present)
1. Sulfate => Adenylyl sulfate. ATP + Sulfate <=> Diphosphate + Adenylyl sulfate (R00529, EC 2.7.7.4). Catalysed by bifunctional enzyme CysN/CysC: cysNC (GLS_c10050); sulfate adenylyltransferase subunit 2: cysD (GLS_c10060).
2. Adenylyl sulfate => 3'-Phosphoadenylyl sulfate. ATP + Adenylyl sulfate <=> ADP + 3'-Phosphoadenylyl sulfate (R00509, EC 2.7.1.25). Catalysed by bifunctional enzyme CysN/CysC: cysNC.
3. 3'-Phosphoadenylyl sulfate => Sulfite. Thioredoxin + 3'-Phosphoadenylyl sulfate <=> Thioredoxin disulfide + Sulfite + Adenosine 3',5'-bisphosphate (R02021, EC 1.8.4.8). Catalysed by phosphoadenosine phosphosulfate reductase: cysH (GLS_c10070).
4. Sulfite => Hydrogen sulfide. Hydrogen sulfide + 3 NADP+ + 3 H2O <=> Sulfite + 3 NADPH + 3 H+ (R00858, EC 1.8.1.2). Catalysed by sulfite reductase (NADPH) hemoprotein beta-component: sir (GLS_c12850).

## Further reactions
* Hydrogen sulfide => L-Cysteine. O-Acetyl-L-serine + Hydrogen sulfide <=> L-Cysteine + Acetate (R00897, EC 2.5.1.47). Catalysed by cysteine synthase: cysK (GLS_c07490), cysB (GLS_c17230).

## Modules complete in this genome
* Cysteine biosynthesis, serine => cysteine (M00021)
